Anaplerotic Reactions in an organism or community that the file does not name
Subsystem of E_coli_K12_iJO1366 (ankueken/SCC), a genome-scale metabolic model of an organism or community that the file does not name. It holds 24 reactions and 10 genes.

reaction | equation | compartment | EC | gene rule | PMID
Isocitrate lyase_k1 | Isocitrate [cytosol] + Enzyme_GPR_1311 → Enzyme_GPR_1311_complex | several | 4.1.3.1 | b4015 | -
Isocitrate lyase_k1 | Enzyme_GPR_1311_complex → Isocitrate [cytosol] + Enzyme_GPR_1311 | several | 4.1.3.1 | b4015 | -
Isocitrate lyase_k2 | Enzyme_GPR_1311_complex → Glyoxylate [cytosol] + Succinate [cytosol] + Enzyme_GPR_1311 | several | 4.1.3.1 | b4015 | -
malate synthase_k1 | Acetyl-CoA [cytosol] + Glyoxylate [cytosol] + H2O [cytosol] + Enzyme_GPR_317 → Enzyme_GPR_317_complex | several | 4.1.3.2 | b4014 or b2976 | -
malate synthase_k1 | Enzyme_GPR_317_complex → Acetyl-CoA [cytosol] + Glyoxylate [cytosol] + H2O [cytosol] + Enzyme_GPR_317 | several | 4.1.3.2 | b4014 or b2976 | -
malate synthase_k2 | Enzyme_GPR_317_complex → CoA [cytosol] + H+ [cytosol] + L-Malate [cytosol] + Enzyme_GPR_317 | several | 4.1.3.2 | b4014 or b2976 | -
malic enzyme (NAD)_k1 | L-Malate [cytosol] + NAD+ [cytosol] + Enzyme_GPR_989 → Enzyme_GPR_989_complex | several | 1.1.1.38 | b1479 | -
malic enzyme (NAD)_k1 | Enzyme_GPR_989_complex → L-Malate [cytosol] + NAD+ [cytosol] + Enzyme_GPR_989 | several | 1.1.1.38 | b1479 | -
malic enzyme (NADP)_k1 | L-Malate [cytosol] + NADP+ [cytosol] + Enzyme_GPR_1089 → Enzyme_GPR_1089_complex | several | 1.1.1.40 | b2463 | -
malic enzyme (NADP)_k1 | Enzyme_GPR_1089_complex → L-Malate [cytosol] + NADP+ [cytosol] + Enzyme_GPR_1089 | several | 1.1.1.40 | b2463 | -
malic enzyme (NADP)_k2 | Enzyme_GPR_1089_complex → CO2 [cytosol] + NADPH [cytosol] + Pyruvate [cytosol] + Enzyme_GPR_1089 | several | 1.1.1.40 | b2463 | -
malic enzyme (NAD)_k2 | Enzyme_GPR_989_complex → CO2 [cytosol] + NADH [cytosol] + Pyruvate [cytosol] + Enzyme_GPR_989 | several | 1.1.1.38 | b1479 | -
inorganic diphosphatase_k1 | H2O [cytosol] + Diphosphate [cytosol] + Enzyme_GPR_240 → Enzyme_GPR_240_complex | several | 3.6.1.1 | b2744 or b4226 or b2502 | -
inorganic diphosphatase_k1 | Enzyme_GPR_240_complex → H2O [cytosol] + Diphosphate [cytosol] + Enzyme_GPR_240 | several | 3.6.1.1 | b2744 or b4226 or b2502 | -
inorganic diphosphatase_k2 | Enzyme_GPR_240_complex → H+ [cytosol] + 2 Phosphate [cytosol] + Enzyme_GPR_240 | several | 3.6.1.1 | b2744 or b4226 or b2502 | -
inorganic triphosphatase_k1 | H2O [cytosol] + Inorganic triphosphate [cytosol] + Enzyme_GPR_220 → Enzyme_GPR_220_complex | several | 3.6.1.1 | b2502 or b2744 | -
inorganic triphosphatase_k1 | Enzyme_GPR_220_complex → H2O [cytosol] + Inorganic triphosphate [cytosol] + Enzyme_GPR_220 | several | 3.6.1.1 | b2502 or b2744 | -
inorganic triphosphatase_k2 | Enzyme_GPR_220_complex → H+ [cytosol] + Phosphate [cytosol] + Diphosphate [cytosol] + Enzyme_GPR_220 | several | 3.6.1.1 | b2502 or b2744 | -
phosphoenolpyruvate carboxylase_k1 | CO2 [cytosol] + H2O [cytosol] + Phosphoenolpyruvate [cytosol] + Enzyme_GPR_1296 → Enzyme_GPR_1296_complex | several | 4.1.1.31 | b3956 | -
phosphoenolpyruvate carboxylase_k1 | Enzyme_GPR_1296_complex → CO2 [cytosol] + H2O [cytosol] + Phosphoenolpyruvate [cytosol] + Enzyme_GPR_1296 | several | 4.1.1.31 | b3956 | -
phosphoenolpyruvate carboxylase_k2 | Enzyme_GPR_1296_complex → H+ [cytosol] + Oxaloacetate [cytosol] + Phosphate [cytosol] + Enzyme_GPR_1296 | several | 4.1.1.31 | b3956 | -
phosphoenolpyruvate carboxykinase_k1 | ATP [cytosol] + Oxaloacetate [cytosol] + Enzyme_GPR_1198 → Enzyme_GPR_1198_complex | several | 4.1.1.49 | b3403 | -
phosphoenolpyruvate carboxykinase_k1 | Enzyme_GPR_1198_complex → ATP [cytosol] + Oxaloacetate [cytosol] + Enzyme_GPR_1198 | several | 4.1.1.49 | b3403 | -
phosphoenolpyruvate carboxykinase_k2 | Enzyme_GPR_1198_complex → ADP [cytosol] + CO2 [cytosol] + Phosphoenolpyruvate [cytosol] + Enzyme_GPR_1198 | several | 4.1.1.49 | b3403 | -

Genes: b4015, b4014, b2976, b1479, b2463, b2744, b4226, b2502, b3956, b3403